Pentose phosphate pathway in Mycobacterium abscessus 3A 0119 R
Subsystem of AGORA2 Mycobacterium abscessus 3A 0119 R, a genome-scale metabolic model of Mycobacterium abscessus 3A 0119 R, version 2.01. It holds 18 reactions and 16 genes.
Reactions are grouped by the subsystem they have in other AGORA2 strains.

- ATP + 2-deoxy-D-ribose -> 2-deoxy-D-ribose 5-phosphate(2-) + ADP + proton in the cytoplasm. Deoxyribokinase (EC 2.7.1.15), encoded by HJ97_RS17325.
- 2-deoxy-D-ribose 5-phosphate(2-) <-> Acetaldehyde + Glyceraldehyde 3-phosphate in the cytoplasm. 2-Deoxy-D-ribose-5-phosphate acetaldehyde-lyase (EC 4.1.2.4), encoded by HJ97_RS04785.
- Glyceraldehyde 3-phosphate + Sedoheptulose 7-phosphate <-> D-Erythrose 4-phosphate + D-Fructose 6-phosphate in the cytoplasm. Transaldolase (EC 2.2.1.2), encoded by 1001721.3.2803_41.peg.
- Sedoheptulose 1,7-bisphosphate <-> Dihydroxyacetone phosphate + D-Erythrose 4-phosphate in the cytoplasm. Sedoheptulose 1,7-bisphosphate D-glyceraldehyde-3-phosphate-lyase (EC 4.1.2.13), encoded by HJ97_RS03905.
- D-Erythrose 4-phosphate + D-xylulose 5-phosphate(2-) <-> D-Fructose 6-phosphate + Glyceraldehyde 3-phosphate in the cytoplasm. Transketolase (EC 2.2.1.1), encoded by 1001721.3.2802_42.peg.
- alpha-D-Ribose 5-phosphate + D-xylulose 5-phosphate(2-) <-> Glyceraldehyde 3-phosphate + Sedoheptulose 7-phosphate in the cytoplasm. Transketolase (EC 2.2.1.1), encoded by 1001721.3.2802_42.peg.
- ATP + Sedoheptulose 7-phosphate -> ADP + proton + Sedoheptulose 1,7-bisphosphate in the cytoplasm. ATPSedoheptulose 7-phosphate 1-phosphotransferase (EC 2.7.1.11), encoded by HJ97_RS09015.
- beta-D-glucose 6-phosphate + Nicotinamide adenine dinucleotide phosphate <-> 6-phospho-D-glucono-1,5-lactone + proton + Nicotinamide adenine dinucleotide phosphate - reduced in the cytoplasm. beta-D-Glucose-6-phosphateNADP+ 1-oxoreductase (EC 1.1.1.49), encoded by 1001721.3.2804_46.peg.
- 6-phospho-D-glucono-1,5-lactone + Water -> 6-Phospho-D-gluconate + proton in the cytoplasm. 6-Phosphogluconolactonase (EC 3.1.1.31), encoded by 1001721.3.2806_31.peg.
- 6-Phospho-D-gluconate + Nicotinamide adenine dinucleotide phosphate -> Carbon dioxide + Nicotinamide adenine dinucleotide phosphate - reduced + D-ribulose 5-phosphate(2-) in the cytoplasm. Phosphogluconate Dehydrogenase (EC 1.1.1.351, 1.1.1.44), encoded by 1001721.3.2409_18.peg or 1001721.3.5244_18.peg.
- D-ribulose 5-phosphate(2-) <-> D-xylulose 5-phosphate(2-) in the cytoplasm. Ribulose 5-Phosphate 3-Epimerase (EC 5.1.3.1), encoded by HJ97_RS11875.
- hydrogenphosphate + D-xylulose 5-phosphate(2-) -> Acetyl phosphate + Glyceraldehyde 3-phosphate + Water in the cytoplasm. D-Xylulose 5-phosphate D-glyceraldehyde-3-phosphate-lyase (EC 4.1.2.22), encoded by HJ97_RS13485.
- alpha-D-Ribose 5-phosphate <-> D-ribulose 5-phosphate(2-) in the cytoplasm. Ribose-5-Phosphate Isomerase (EC 5.3.1.6), encoded by 1001721.3.1631_40.peg.
- 6-Phospho-D-gluconate + Nicotinamide adenine dinucleotide -> Carbon dioxide + Nicotinamide adenine dinucleotide - reduced + D-ribulose 5-phosphate(2-) in the cytoplasm. phosphogluconate dehydrogenase, NAD-dependent, encoded by 1001721.3.5161_19.peg.
- D-Glucose 6-phosphate + Nicotinamide adenine dinucleotide phosphate -> 6-phospho-D-glucono-1,5-lactone + proton + Nicotinamide adenine dinucleotide phosphate - reduced in the cytoplasm. glucose 6-phosphate dehydrogenase, encoded by 1001721.3.2804_46.peg.
- ATP + D-gluconate -> 6-Phospho-D-gluconate + ADP + proton in the cytoplasm. gluconokinase (EC 2.7.1.12), encoded by HJ97_RS07525.
- ATP + D-ribose -> ADP + proton + alpha-D-Ribose 5-phosphate in the cytoplasm. Ribokinase (EC 2.7.1.15), encoded by HJ97_RS17325.
- ATP + alpha-D-Ribose 5-phosphate <-> AMP + proton + 5-Phospho-alpha-D-ribose 1-diphosphate in the cytoplasm. Phosphoribosylpyrophosphate Synthetase (EC 2.7.6.1), encoded by HJ97_RS20135.